One subsystem of Path2Models BMID000000142217, a genome-scale metabolic model of Bifidobacterium animalis subsp. animalis (strain ATCC 25527 / DSM 20104 / JCM 1190 / R101-8): 27 reactions and 25 genes.
The model assigns no subsystems; reactions are grouped by the KEGG pathway of their KEGG reaction, so a group may be only a fragment of its pathway. Arrows are two-way because the pipeline did not curate directions.

1. alpha-D-Glucose 6-phosphate ketol-isomerase, EC 5.3.1.9
   beta-D-fructofuranose 6-phosphate(2-) <=> alpha-D-glucose 6-phosphate(2-)  (intracellular)
   Genes: BANAN_01525

2. alpha-D-Glucose 1-phosphate 1,6-phosphomutase, EC 5.4.2.10, 5.4.2.2, 5.4.2.5, 5.4.2.6, 5.4.2.8
   alpha-D-glucose 6-phosphate(2-) <=> alpha-D-glucose 1-phosphate(2-)  (intracellular)
   Genes: BANAN_02210

3. UTP:alpha-D-glucose-1-phosphate uridylyltransferase, EC 2.7.7.9
   H(+) + diphosphate(3-) + UDP-D-glucose(2-) <=> H(+) + UTP (3-) + alpha-D-glucose 1-phosphate(2-)  (intracellular)
   Genes: BANAN_04000

4. ATP:alpha-D-glucose-1-phosphate adenylyltransferase, EC 2.7.7.27
   H(+) + ATP + alpha-D-glucose 1-phosphate(2-) <=> diphosphate(3-) + ADP-D-glucose  (intracellular)
   Genes: BANAN_04560

5. ADP-glucose:1,4-alpha-D-glucan 4-alpha-D-glucosyltransferase, EC 2.4.1.21
   linear maltodextrin + ADP <=> ADP-D-glucose + linear maltodextrin  (intracellular)
   Genes: BANAN_04435

6. 1,4-alpha-D-Glucan:1,4-alpha-D-glucan 6-alpha-D-(1,4-alpha-D-glucano)-transferase, EC 2.4.1.18
   linear maltodextrin <=> starch  (intracellular)
   Genes: BANAN_04910

7. 1,4-alpha-D-Glucan glucanohydrolase, EC 3.2.1.1
   starch <=> starch + H2O  (intracellular)
   Genes: BANAN_04620 or BANAN_04725 or BANAN_07545

8. 1,4-alpha-D-Glucan:orthophosphate alpha-D-glucosyltransferase, EC 2.4.1.1
   linear maltodextrin + alpha-D-glucose 1-phosphate(2-) <=> starch + phosphate  (intracellular)
   Genes: BANAN_00395

9. 1,4-alpha-D-Glucan glucohydrolase, EC 3.2.1.10, 3.2.1.3
   starch + H2O <=> starch + alpha-D-glucose  (intracellular)
   Genes: BANAN_07650

10. R09995
   alpha,alpha-trehalose <=> starch  (intracellular)
   Genes: BANAN_01975 or BANAN_04825

11. sucrose alpha-glucohydrolase, EC 3.2.1.20, 3.2.1.21, 3.2.1.22, 3.2.1.26, 3.2.1.48
   sucrose + H2O <=> beta-D-fructofuranose + alpha-D-glucose  (intracellular)
   Genes: BANAN_07580 or BANAN_06065

12. D-Glucoside glucohydrolase, EC 3.2.1.21
   H2O + D-glucoside <=> a primary alcohol + alpha-D-glucose  (intracellular)
   Genes: BANAN_07460

13. maltose glucohydrolase, EC 3.2.1.20
   maltose + H2O <=> 2 alpha-D-glucose  (intracellular)
   Genes: BANAN_07580 or BANAN_01960 or BANAN_07550

14. Isomaltose 6-alpha-D-glucanohydrolase, EC 3.2.1.10, 3.2.1.21
   H2O + isomaltose <=> D-glucopyranose + alpha-D-glucose  (intracellular)
   Genes: BANAN_07650

15. ATP:alpha-D-glucose 6-phosphotransferase, EC 2.7.1.1, 2.7.1.2
   H(+) + alpha-D-glucose 6-phosphate(2-) + ADP <=> ATP + alpha-D-glucose  (intracellular)
   Genes: BANAN_03435

16. alpha-D-Glucose 6-phosphate phosphohydrolase, EC 3.1.3.9
   H2O + alpha-D-glucose 6-phosphate(2-) <=> phosphate + alpha-D-glucose  (intracellular)
   Genes: BANAN_03435

17. 1,4-alpha-D-Glucan:1,4-alpha-D-glucan 4-alpha-D-glycosyltransferase, EC 2.4.1.25
   maltose <=> D-glucopyranose + linear maltodextrin  (intracellular)
   Genes: BANAN_01960 or BANAN_07550 or BANAN_07580

18. alpha-maltose 1-phosphate:(1->4)-alpha-D-glucan 4-alpha-D-maltosyltransferase, EC 2.4.99.16
   linear maltodextrin + phosphate <=> alpha-maltose 1-phosphate + linear maltodextrin  (intracellular)
   Genes: BANAN_07045

19. ATP:D-fructose 6-phosphotransferase, EC 2.7.1.1, 2.7.1.4
   H(+) + ADP + beta-D-fructofuranose 6-phosphate(2-) <=> beta-D-fructofuranose + ATP  (intracellular)
   Genes: BANAN_05810

20. Sucrose 6-phosphate fructohydrolase, EC 3.2.1.26, 3.2.1.-
   H2O + Sucrose 6-phosphate <=> beta-D-fructofuranose + alpha-D-glucose 6-phosphate(2-)  (intracellular)
   Genes: BANAN_06065

21. sucrose:phosphate alpha-D-glucosyltransferase, EC 2.4.1.7
   sucrose + phosphate <=> beta-D-fructofuranose + alpha-D-glucose 1-phosphate(2-)  (intracellular)
   Genes: BANAN_00695

22. UDP-glucose:NAD+ 6-oxidoreductase, EC 1.1.1.22
   H2O + UDP-D-glucose(2-) + 2 NAD(+) <=> 3 H(+) + 2 NADH(2-) + UDP-alpha-D-glucuronate(3-)  (intracellular)
   Genes: BANAN_06760

23. Maltose alpha-D-glucosylmutase, EC 5.4.99.16, 5.4.99.6
   alpha,alpha-trehalose <=> maltose  (intracellular)
   Genes: BANAN_07545

24. 1,4-beta-D-Glucan glucohydrolase, EC 3.2.1.21
   H2O + Cellulose <=> beta-D-glucose + Cellulose  (intracellular)
   Genes: BANAN_07460

25. cellobiose glucohydrolase, EC 3.2.1.21
   H2O + cellobiose <=> 2 beta-D-glucose  (intracellular)
   Genes: BANAN_07460

26. 1,4-(1,3;1,4)-beta-D-Glucan 4-glucanohydrolase, EC 3.2.1.4, 3.2.1.91
   H2O + Cellulose <=> cellobiose + Cellulose  (intracellular)
   Genes: BANAN_06350

27. D-xylose xylohydrolase, EC 3.2.1.37
   H2O + 1,4-beta-D-Xylan <=> D-xylose + 1,4-beta-D-Xylan  (intracellular)
   Genes: BANAN_02630

Subsystem: Starch and sucrose metabolism